Model Exported from COBRA Toolbox (emilpaulitz/PCM): MetaCyc:L-arginine biosynthesis II (acetyl cycle)
Organism: an organism or community that the file does not name
9 reactions and 17 genes.

- N-(L-Arginino)succinate <-> L-Arginine + 2 H+, proton + Fumarate in the chloroplast. 2-(Nomega-L-arginino)succinate arginine-lyase (fumarate-forming) (EC 4.3.2.1), encoded by lcl_OU466862.2_prot_CAH2073151.1_3160.
- Glutamate + H+, proton + N-Acetylornithine -> L-Ornithine + N-Acetyl-L-glutamate in the chloroplast. N2-Acetyl-L-ornithine:L-glutamate N-acetyltransferase (EC 2.3.1.35), encoded by lcl_OU466860.2_prot_CAH2058903.1_929.
- L-Ornithine + Carbamoyl phosphate <-> Orthophosphate + L-Citrulline in the chloroplast. Carbamoyl-phosphate:L-ornithine carbamoyltransferase (EC 2.1.3.3), encoded by TAV2_LOCUS17317 or lcl_OU466861.1_prot_CAH2067389.1_2680.
- Adenosine 5-triphosphate + Aspartate + L-Citrulline -> Diphosphate, Pyrophosphate + Adenosine 5-monophosphate + N-(L-Arginino)succinate in the chloroplast. L-Citrulline:L-aspartate ligase (AMP-forming) (EC 6.3.4.5), no gene assigned.
- [FA0705] CoA 2:0 [Acetyl coenzyme A] + Glutamate + H+, proton <-> CoA + N-Acetyl-L-glutamate in the chloroplast. acetyl-CoA:L-glutamate N-acetyltransferase (EC 2.3.1.1), encoded by At2g37500 or At4g37670 or At2g22910.
- alpha-Ketoglutarate, 2-Oxoglutarate + H+, proton + N-Acetylornithine <-> Glutamate + N-Acetyl-L-glutamate 5-semialdehyde in the chloroplast. N2-Acetyl-L-ornithine:2-oxoglutarate aminotransferase (EC 2.6.1.11), encoded by TAV2_LOCUS18305 or lcl_OU466861.1_prot_CAH2067965.1_3079.
- Adenosine 5-triphosphate + Ammonia + Glutamate -> Adenosine 5-diphosphate + Orthophosphate + Glutamine + H+, proton in the chloroplast. Gln synthetase (EC 6.3.1.2), encoded by lcl_OU466857.2_prot_CAH2036118.1_1715 or lcl_OU466859.2_prot_CAH2053440.1_1687 or lcl_OU466861.1_prot_CAH2065668.1_1803 or lcl_OU466862.2_prot_CAH2072598.1_2726.
- H2O, water + 2 Adenosine 5-triphosphate + Glutamine + Bicarbonate -> 2 Adenosine 5-diphosphate + Orthophosphate + Glutamate + 2 H+, proton + Carbamoyl phosphate in the chloroplast. CBP synthase (EC 6.3.5.5), encoded by lcl_OU466857.2_prot_CAH2034399.1_853 and lcl_OU466861.1_prot_CAH2066394.1_2186.
- NADP+ + Orthophosphate + H+, proton + N-Acetyl-L-glutamate 5-semialdehyde <-> NADPH + N-Acetyl-L-glutamate 5-phosphate in the chloroplast. N-acetyl-L-glutamate-5-semialdehyde:NADP+ 5-oxidoreductase (phosphrylating) (EC 1.2.1.38), encoded by TAV2_LOCUS7948 or lcl_OU466858.1_prot_CAH2048125.1_3066.

Genes: lcl_OU466862.2_prot_CAH2073151.1_3160, TAV2_LOCUS17317, lcl_OU466861.1_prot_CAH2067389.1_2680, lcl_OU466860.2_prot_CAH2058903.1_929, TAV2_LOCUS18305, lcl_OU466861.1_prot_CAH2067965.1_3079, TAV2_LOCUS7948, lcl_OU466858.1_prot_CAH2048125.1_3066, lcl_OU466857.2_prot_CAH2034399.1_853, lcl_OU466861.1_prot_CAH2066394.1_2186, lcl_OU466857.2_prot_CAH2036118.1_1715, lcl_OU466859.2_prot_CAH2053440.1_1687, lcl_OU466861.1_prot_CAH2065668.1_1803, lcl_OU466862.2_prot_CAH2072598.1_2726, At2g37500, At4g37670, At2g22910